One subsystem of iML1515_NMN_GAPN_anaerobic (SystemsBioinformatics/CatProductsAnalysis), a genome-scale metabolic model of Escherichia coli str. K-12 substr. MG1655: 14 reactions and 27 genes.
The model file names no subsystems; reactions are grouped by the subsystem or pathway that their identifiers have in BiGG, VMH, KEGG or MetaCyc, so a group may be only a fragment of its pathway.

1. Sulfate adenyltransferase, EC 2.7.7.4
   ATP + GTP + H2O + Sulfate -> Adenosine 5'-phosphosulfate + GDP + Phosphate + Diphosphate  (cytosol)
   Genes: cysD and cysN

2. Adenylyl-sulfate kinase, EC 2.7.1.25
   Adenosine 5'-phosphosulfate + ATP -> ADP + H+ + 3'-Phosphoadenylyl sulfate  (cytosol)
   Genes: cysC

3. Phosphoadenylyl-sulfate reductase (thioredoxin), EC 1.8.4.8
   3'-Phosphoadenylyl sulfate + Reduced thioredoxin -> 2 H+ + Adenosine 3',5'-bisphosphate + Sulfite + Oxidized thioredoxin  (cytosol)
   Genes: (trxC and cysH) or (trxA and cysH)

4. 3',5'-bisphosphate nucleotidase, EC 3.1.3.7, 3.1.3.97
   H2O + Adenosine 3',5'-bisphosphate -> AMP + Phosphate  (cytosol)
   Genes: cysQ

5. Sulfite reductase (NADPH2), EC 1.8.1.2
   5 H+ + 3 NADPH + Sulfite -> 3 H2O + Hydrogen sulfide + 3 NADP+  (cytosol)
   Genes: cysJ and cysI

6. Cysteine synthase, EC 2.5.1.47, 2.5.1.65
   O-Acetyl-L-serine + Hydrogen sulfide -> Acetate + L-Cysteine + H+  (cytosol)
   Genes: cysM or cysK

7. Cysteine Desulfhydrase, EC 4.4.1.28, 4.4.1.8, 4.4.1.1
   L-Cysteine + H2O -> Hydrogen sulfide + Ammonium + Pyruvate  (cytosol)
   Genes: metC or tnaA

8. Cysteine transaminase, EC 2.6.1.3, 2.6.1.1
   2-Oxoglutarate + L-Cysteine -> L-Glutamate + Mercaptopyruvate  (cytosol)
   Genes: aspC

9. 3-mercaptopyruvate sulfurtransferase, EC 2.8.1.2
   Hydrogen cyanide + Mercaptopyruvate -> H+ + Pyruvate + Thiocyanate  (cytosol)
   Genes: sseA

10. Phosphoadenylyl-sulfate reductase (glutaredoxin), EC 1.8.4.8
   Glutaredoxin (reduced) + 3'-Phosphoadenylyl sulfate -> Glutaredoxin (oxidized) + 2 H+ + Adenosine 3',5'-bisphosphate + Sulfite  (cytosol)
   Genes: (grxC and cysH) or (grxA and cysH) or (grxB and cysH) or (grxD and cysH)

11. Serine O-acetyltransferase, EC 2.3.1.30
   Acetyl-CoA + L-Serine <-> O-Acetyl-L-serine + CoA  (cytosol)
   Genes: cysE

12. Alanyl aminopeptidase (cys-gly), EC 3.4.11.2, 3.4.13.18, 3.4.11.23, 3.4.11.1, 3.4.13.-
   Cys Gly + H2O -> L-Cysteine + Glycine  (cytosol)
   Genes: pepN or pepA or pepB or pepD

13. L-cysteine sulfinic acid desulfurase, EC 4.1.1.12, 4.4.1.1
   3-Sulfino-L-alanine + 2 H+ -> L-Alanine + Sulfur dioxide  (cytosol)
   Genes: csdA or sufS

14. D-cysteine desulfhydrase, EC 4.4.1.15
   D-Cysteine + H2O -> Hydrogen sulfide + Ammonium + Pyruvate  (cytosol)
   Genes: dcyD

Genes: metC, tnaA, cysD, cysN, cysE, cysM, cysK, cysQ, trxC, cysH, trxA, cysJ, cysI, cysC, sseA, pepN, pepA, pepB, pepD, grxC, grxA, grxB, grxD, csdA, sufS, dcyD, aspC

Subsystem: Cysteine Metabolism